AGORA2 Salmonella enterica subsp enterica serovar Newport str CVM 19567: Valine, leucine, and isoleucine metabolism
Organism: Salmonella enterica subsp enterica serovar Newport str CVM 19567
34 reactions and 40 genes.

- 2 isobutyryl-CoA(4-) + O2 → 2 2-Methylprop-2-enoyl-CoA + 2 Water in the cytosol. acyl-CoA dehydrogenase (Isobutiryl-CoA) (EC 1.3.8.1), encoded by SEEN567_RS41630. MetaNetX MNXR428.
- Flavin adenine dinucleotide oxidized + isobutyryl-CoA(4-) ⇌ 2-Methylprop-2-enoyl-CoA + Flavin adenine dinucleotide reduced in the cytosol. 2-Methylpropanoyl-coa[c]:(acceptor) 2,3-oxidoreductase (EC 1.3.8.1, 1.3.8.7, 1.3.99.12), encoded by SEEN567_RS37695. MetaNetX MNXR81485.
- L-leucine ⇌ (3R)-beta-Leucine in the cytosol. (2S)-alpha-Leucine 2,3-aminomutase, encoded by SEEN567_RS43500 or WP_000367601.1.
- (R)-2,3-Dihydroxy-3-methylbutanoate → 3-methyl-2-oxobutanoate + Water in the cytosol. dihydroxy-acid dehydratase (2,3-dihydroxy-3-methylbutanoate) (EC 4.2.1.9), encoded by 796735.3.1906.peg or 796735.3.2945.peg. MetaNetX MNXR68691.
- 3-Carboxy-3-hydroxy-4-methylpentanoate + Coenzyme A + proton ⇌ 3-methyl-2-oxobutanoate + Acetyl-CoA + Water in the cytosol. 3-methyl-2-oxobutanoate synthase (EC 2.3.3.13, 4.1.3.12), encoded by 796735.3.587.peg. MetaNetX MNXR3135.
- 2-Oxoglutarate + L-valine ⇌ 3-methyl-2-oxobutanoate + L-glutamate in the cytosol. Valine Transaminase (EC 2.6.1.42, 2.6.1.6), encoded by 796735.3.1907_18.peg. KEGG R01214; MetaNetX MNXR96230.
- Pyruvate + L-valine ⇌ 3-methyl-2-oxobutanoate + L-alanine in the cytosol. Valine-pyruvate aminotransferase, reversible (EC 2.6.1.66), encoded by 796735.3.2804.peg. MetaNetX MNXR5342.
- 2-Oxoglutarate + L-isoleucine ⇌ 3-methyl-2-oxopentanoate + L-glutamate in the cytosol. Isoleucine Transaminase (EC 2.6.1.42), encoded by 796735.3.1907_18.peg. Rhea 24804; KEGG R02199; MetaNetX MNXR96228.
- 3-methyl-2-oxopentanoate + Coenzyme A + Nicotinamide adenine dinucleotide → 2-methylbutanoyl-CoA(4-) + Carbon dioxide + Nicotinamide adenine dinucleotide - reduced in the cytosol. 2-oxoisovalerate dehydrogenase (acylating; 3-methyl-2-oxopentanoate) (EC 1.2.1.25), no gene assigned. MetaNetX MNXR79602.
- 2-methylbutanoyl-CoA(4-) + Flavin adenine dinucleotide oxidized ⇌ 2-methylcrotonoyl-CoA(4-) + Flavin adenine dinucleotide reduced in the cytosol. (S)-2-methylbutanoyl-coa[c]:acceptor 2,3-oxidoreductase (EC 1.3.8.1, 1.3.8.7, 1.3.99.12), encoded by SEEN567_RS37695. MetaNetX MNXR81481.
- 2 2-methylbutanoyl-CoA(4-) + O2 → 2 2-methylcrotonoyl-CoA(4-) + 2 Water in the cytosol. (S)-2-methylbutanoyl-CoA:oxygen 2,3-oxidoreductase (EC 1.3.8.1), encoded by SEEN567_RS41630. MetaNetX MNXR79601.
- 2-Oxoglutarate + L-leucine ⇌ 4-methyl-2-oxopentanoate + L-glutamate in the cytosol. Leucine Transaminase (EC 2.6.1.42, 2.6.1.6, 2.6.1.67), encoded by 796735.3.1907_18.peg. Rhea 18324; KEGG R01090; MetaNetX MNXR96229.
- 4-methyl-2-oxopentanoate + Coenzyme A + Nicotinamide adenine dinucleotide ⇌ Carbon dioxide + Isovaleryl-CoA + Nicotinamide adenine dinucleotide - reduced in the cytosol. 2-oxoisovalerate dehydrogenase (acylating; 4-methyl-2-oxopentaoate) (EC 1.2.1.25), no gene assigned. MetaNetX MNXR3955.
- 3-hydroxy-2-methylpropanoate + Nicotinamide adenine dinucleotide → 2-methyl-3-oxopropanoate + proton + Nicotinamide adenine dinucleotide - reduced in the cytosol. 3 hydroxyisobutyrate dehydrogenase (EC 1.1.1.31), encoded by SEEN567_RS43110 or SEEN567_RS31940. MetaNetX MNXR2960.
- D-erythro-3-Methylmalate + Nicotinamide adenine dinucleotide → 2-Oxobutanoate + Carbon dioxide + Nicotinamide adenine dinucleotide - reduced in the cytosol. (2R,3S)-3-methylmalate:NAD+ oxidoreductase, encoded by 796735.3.586.peg.
- 2-Oxobutanoate + Hydroxy ethyl Thiamin diphosphate ⇌ (S)-2-Aceto-2-hydroxybutanoate + Thiamine diphosphate in the cytosol. (S)-2-Aceto-2-hydroxybutanoate pyruvate-lyase (carboxylating) (EC 2.2.1.6), encoded by 796735.3.1908_7.peg or 796735.3.1909_6.peg or 796735.3.4041_7.peg or 796735.3.4042_6.peg or 796735.3.590_6.peg or 796735.3.591_7.peg. MetaNetX MNXR79679.
- (S)-2-Aceto-2-hydroxybutanoate ⇌ (R)-3-Hydroxy-3-methyl-2-oxopentanoate in the cytosol. (S)-2-Aceto-2-hydroxybutanoate isomerase (EC 1.1.1.86, 5.4.99.3), encoded by (WP_000024942.1 or SEEN567_RS32290) or (WP_000024942.1 or SEEN567_RS32290). MetaNetX MNXR76597.
- (R)-2,3-Dihydroxy-3-methylpentanoate + Nicotinamide adenine dinucleotide phosphate ⇌ (R)-3-Hydroxy-3-methyl-2-oxopentanoate + proton + Nicotinamide adenine dinucleotide phosphate - reduced in the cytosol. (R)-2,3-Dihydroxy-3-methylpentanoate:NADP+ oxidoreductase (EC 1.1.1.86), encoded by (SEEN567_RS32290 or WP_000024942.1) or (WP_000024942.1 or SEEN567_RS32290). MetaNetX MNXR83171.
- (S)-2-Aceto-2-hydroxybutanoate + proton + Nicotinamide adenine dinucleotide phosphate - reduced ⇌ (R)-2,3-Dihydroxy-3-methylpentanoate + Nicotinamide adenine dinucleotide phosphate in the cytosol. ketol-acid reductoisomerase (2-Acetolactate) (EC 1.1.1.86), encoded by 796735.3.1901.peg.
- (R)-2,3-Dihydroxy-3-methylpentanoate → 3-methyl-2-oxopentanoate + Water in the cytosol. Dihydroxy-acid dehydratase (2,3-dihydroxy-3-methylpentanoate) (EC 4.2.1.9), encoded by 796735.3.1906.peg or 796735.3.2945.peg. MetaNetX MNXR79704.
- proton + Pyruvate + Thiamine diphosphate → Carbon dioxide + Hydroxy ethyl Thiamin diphosphate in the cytosol. pyruvatethiamin diphosphate acetaldehydetransferase (EC 2.2.1.6), encoded by SEEN567_RS43020 or ((SEEN567_RS32330 or SEEN567_RS42415 or SEEN567_RS26190) and (SEEN567_RS42410 or SEEN567_RS32325 or WP_001563086.1 or SEEN567_RS26195)) or SEEN567_RS26375 or WP_000168439.1 or SEEN567_RS43020. MetaNetX MNXR73600.
- (S)-2-Acetolactate + Thiamine diphosphate ⇌ Hydroxy ethyl Thiamin diphosphate + Pyruvate in the cytosol. 2-Acetolactate pyruvate-lyase (carboxylating) (EC 2.2.1.6), encoded by 796735.3.1908_7.peg or 796735.3.1909_6.peg or 796735.3.4041_7.peg or 796735.3.4042_6.peg or 796735.3.590_6.peg or 796735.3.591_7.peg. MetaNetX MNXR70454.
- proton + 2 Pyruvate → (S)-2-Acetolactate + Carbon dioxide in the cytosol. acetolactate synthase (EC 2.2.1.6), encoded by WP_000168439.1. MetaNetX MNXR68259.
- (S)-2-Acetolactate ⇌ 2-Oxo-3-hydroxyisovalerate in the cytosol. (S)-2-Acetolactate isomerase (EC 5.4.99.3, 1.1.1.86), encoded by 796735.3.1901.peg. MetaNetX MNXR74397.
- (R)-2,3-Dihydroxy-3-methylbutanoate + Nicotinamide adenine dinucleotide phosphate ⇌ 2-Oxo-3-hydroxyisovalerate + proton + Nicotinamide adenine dinucleotide phosphate - reduced in the cytosol. ketol-acid reductoisomerase (2,3-dihydroxy-3-methylbutanoate) (EC 1.1.1.86), encoded by 796735.3.1901.peg. MetaNetX MNXR74267.
- (R)-2,3-Dihydroxy-3-methylbutanoate + Nicotinamide adenine dinucleotide phosphate ⇌ (S)-2-Acetolactate + proton + Nicotinamide adenine dinucleotide phosphate - reduced in the cytosol. ketol-acid reductoisomerase (2,3-dihydroxy-3-methylbutanoate) (EC 1.1.1.86), encoded by 796735.3.1901.peg. MetaNetX MNXR69294.
- S-Acetyldihydrolipoamide + Thiamine diphosphate → Hydroxy ethyl Thiamin diphosphate + lipoamide in the cytosol. Lipoamide synthase (EC 1.2.4.1), encoded by SEEN567_RS26375. MetaNetX MNXR79609.
- 3-Carboxy-2-hydroxy-4-methylpentanoate + Nicotinamide adenine dinucleotide ⇌ 3-Carboxy-4-methyl-2-oxopentanoate + proton + Nicotinamide adenine dinucleotide - reduced in the cytosol. 3-isopropylmalate dehydrogenase (EC 1.1.1.85), encoded by 796735.3.586.peg. MetaNetX MNXR3132.
- 3-Carboxy-4-methyl-2-oxopentanoate + proton → 4-methyl-2-oxopentanoate + Carbon dioxide in the cytosol. 2-Oxo-4-methyl-3-carboxypentanoate decarboxylation (EC 1.1.1.85), no gene assigned. MetaNetX MNXR3962.
- 3-Carboxy-2-hydroxy-4-methylpentanoate ⇌ 2-Isopropylmaleate + Water in the cytosol. 3-isopropylmalate dehydratase (EC 4.2.1.33), encoded by 796735.3.3859_16.peg or 796735.3.3860_15.peg or 796735.3.584_16.peg or 796735.3.585_15.peg. MetaNetX MNXR3134.
- 2-Isopropylmaleate + Water ⇌ 3-Carboxy-3-hydroxy-4-methylpentanoate in the cytosol. 2-isopropylmalate hydratase (EC 4.2.1.33), encoded by 796735.3.3859_16.peg or 796735.3.3860_15.peg or 796735.3.584_16.peg or 796735.3.585_15.peg. MetaNetX MNXR3133.
- 2-methylacetoacetyl-CoA(4-) + Coenzyme A → Acetyl-CoA + Propanoyl-CoA in the cytosol. 2-Methylacetyl-CoA thiolase (EC 2.3.1.16), encoded by SEEN567_RS43105 or WP_000438778.1 or WP_001248130.1 or SEEN567_RS31945. MetaNetX MNXR342.
- L-erythro-3-Methylmalyl-CoA ⇌ Water + proton + Mesaconyl-CoA in the cytosol. (2R,3S)-2-methylmalyl-CoA hydro-lyase (2-methylfumaryl-CoA-forming), encoded by SEEN567_RS31940 or SEEN567_RS43110.
- Coenzyme A + Nicotinamide adenine dinucleotide + Propanal → proton + Nicotinamide adenine dinucleotide - reduced + Propanoyl-CoA in the cytosol. methylmalonate-semialdehyde dehydrogenase (propanol) (EC 1.2.1.27), encoded by SEEN567_RS27510. MetaNetX MNXR3606.